# Homologous recombination - Dehalococcoides mccartyi CBDB1
KEGG pathway deh03440
Organism: Dehalococcoides mccartyi CBDB1 (Prokaryotes > Bacteria > Chloroflexota > Dehalococcoides)
Projected from a reference pathway through KEGG orthologs, so not all of it need apply to this organism.
Class: Genetic Information Processing > Replication and repair

Genes:
recJ (cbdbA922): single-stranded-DNA-specific exonuclease RecJ [K07462; EC 3.1.-.-]
ssb (cbdbA1019): single-strand binding protein [K03111]
recO (cbdbA557): recombination protein RecO [K03584]
recR (cbdbA561): recombination protein RecR [K06187]
recA (cbdbA1700): recA protein [K03553]
polA (cbdbA1348): DNA-directed DNA polymerase I [K02335; EC 2.7.7.7]
ruvA (cbdbA398): Holliday junction DNA helicase RuvA [K03550]
ruvB (cbdbA588): Holliday junction DNA helicase RuvB [K03551; EC 5.6.2.4]
ruvC (cbdbA399): crossover junction endodeoxyribonuclease RuvC [K01159; EC 3.1.21.10]
recG (cbdbA1194): ATP-dependent DNA helicase RecG [K03655; EC 5.6.2.4]
dnaE (cbdbA1436): DNA polymerase III, alpha subunit [K02337; EC 2.7.7.7]
dnaN (cbdbA1145): DNA polymerase III, beta subunit [K02338; EC 2.7.7.7]
dnaX (cbdbA563): putative DNA polymerase III, gamma and tau subunits [K02343; EC 2.7.7.7]
holA (cbdbA60): DNA polymerase III delta subunit-related protein [K02340; EC 2.7.7.7]
holB (cbdbA509): DNA polymerase III, delta prime subunit [K02341; EC 2.7.7.7]
priA (cbdbA277): primosomal protein N' [K04066; EC 5.6.2.4]
